One subsystem of NP_bin_63_pep (JianfengLiu1/Biohydrogen_GEMs_iMeta), a genome-scale metabolic model of an organism or community that the file does not name: 6 reactions and 1 gene.
The model file names no subsystems; reactions are grouped by the subsystem or pathway that their identifiers have in BiGG, VMH, KEGG or MetaCyc, so a group may be only a fragment of its pathway.

1. Benzoylsuccinyl-CoA thiolase
   Coenzyme A + 4 H+ + O-Succinylbenzoyl-CoA <-> Benzoyl-CoA + Succinyl-CoA  (cytosol)

2. Succinyl:benzoate CoA transferase
   Benzoate + 4 H+ + Succinyl-CoA <-> Benzoyl-CoA + Succinate  (cytosol)

3. Succinyl:4-hydroxybenzoate CoA transferase
   4-Hydroxybenzoate + Succinyl-CoA <-> 4 hydroxybenoyl CoA + Succinate  (cytosol)

4. 4-hydroxybenzoylCoA reducatse
   4 hydroxybenoyl CoA + Ferredoxin (reduced form 4:2) + 6 H+ -> Ferredoxin (oxidized form 4:2) + Benzoyl-CoA + H2O  (cytosol)

5. Benzaldehyde dehydrogenase, EC 1.2.1.28, 1.2.1.29
   Benzaldehyde + H2O + Nicotinamide adenine dinucleotide <-> Benzoate + 2 H+ + Nicotinamide adenine dinucleotide - reduced  (cytosol)
   Genes: NP_bin_63_GM001400

6. 4-hydroxybenzaldehyde dehydrogenase, EC 1.2.1.28, 1.2.1.64
   4-Hydroxybenzaldehyde + H2O + Nicotinamide adenine dinucleotide <-> 4-Hydroxybenzoate + 2 H+ + Nicotinamide adenine dinucleotide - reduced  (cytosol)
   Genes: NP_bin_63_GM001400

Subsystem: Aromatic Compound degradation